EMBL GEMs Eubacterium cellulosolvens 6: Nucleotide Salvage Pathway
Organism: Eubacterium cellulosolvens 6
75 reactions and 45 genes.
The model file names no subsystems; reactions are grouped by the subsystem or pathway that their identifiers have in BiGG, VMH, KEGG or MetaCyc, so a group may be only a fragment of its pathway.

1. Adenylate kinase, EC 2.7.4.3
   AMP + ATP <-> 2 ADP  (cytosol)
   Genes: WP_004604064.1

2. Adentylate kinase (GTP), EC 2.7.4.4
   AMP + GTP <-> ADP + GDP  (cytosol)
   Genes: WP_004603351.1 or WP_004604064.1

3. Adenylate cyclase, EC 4.6.1.1
   ATP -> CAMP + Diphosphate  (cytosol)

4. 3',5'-cyclic-nucleotide phosphodiesterase, EC 3.1.4.53
   CAMP + H2O -> AMP + H+  (cytosol)
   Genes: WP_004602506.1 or WP_004602684.1 or WP_081483128.1

5. ATP amine hydrolysis (spontaneous), EC 3.5.4.18
   ATP + H+ + H2O -> ITP + Ammonium  (cytosol)
   Genes: none (spontaneous)

6. Adentylate kinase (ITP)
   AMP + ITP <-> ADP + IDP  (cytosol)
   Genes: WP_004604064.1

7. Nucleoside-triphosphatase (ITP), EC 3.6.1.5
   H2O + ITP -> H+ + IDP + Phosphate  (cytosol)
   Genes: WP_004603837.1

8. Nucleoside triphosphate pyrophosphorylase (itp), EC 3.6.1.8
   H2O + ITP -> H+ + IMP + Diphosphate  (cytosol)
   Genes: WP_004604101.1

9. 5'-nucleotidase (IMP), EC 3.1.3.5
   H2O + IMP -> Inosine + Phosphate  (cytosol)
   Genes: WP_044975252.1 or WP_081483081.1

10. Purine-nucleoside phosphorylase (Inosine), EC 2.4.2.15
   Inosine + Phosphate <-> Hypoxanthine + Alpha-D-Ribose 1-phosphate  (cytosol)
   Genes: WP_004603653.1

11. Hypoxanthine phosphoribosyltransferase (Hypoxanthine), EC 2.4.2.8
   Hypoxanthine + 5-Phospho-alpha-D-ribose 1-diphosphate -> IMP + Diphosphate  (cytosol)
   Genes: WP_004603588.1

12. Purine-nucleoside phosphorylase (Deoxyinosine), EC 2.4.2.4
   Deoxyinosine + Phosphate <-> 2-Deoxy-D-ribose 1-phosphate + Hypoxanthine  (cytosol)
   Genes: WP_004603653.1

13. Deoxyuridine phosphorylase, EC 2.4.2.4
   Deoxyuridine + Phosphate <-> 2-Deoxy-D-ribose 1-phosphate + Uracil  (cytosol)
   Genes: WP_004603171.1 or WP_004603653.1

14. Purine-nucleoside phosphorylase (Deoxyadenosine), EC 2.4.2.1
   Deoxyadenosine + Phosphate <-> 2-Deoxy-D-ribose 1-phosphate + Adenine  (cytosol)
   Genes: WP_004603171.1 or WP_004603653.1

15. Purine-nucleoside phosphorylase (Deoxyguanosine), EC 2.4.2.4
   Deoxyguanosine + Phosphate <-> 2-Deoxy-D-ribose 1-phosphate + Guanine  (cytosol)
   Genes: WP_004603653.1

16. Guanine phosphoribosyltransferase, EC 2.4.2.8
   Guanine + 5-Phospho-alpha-D-ribose 1-diphosphate -> GMP + Diphosphate  (cytosol)
   Genes: WP_004603588.1 or WP_004603925.1

17. Guanylate kinase (GMP:ATP), EC 2.7.4.8
   ATP + GMP <-> ADP + GDP  (cytosol)
   Genes: WP_004602267.1 or WP_004603351.1

18. 5'-nucleotidase (GMP), EC 3.1.3.5
   GMP + H2O -> Guanosine + Phosphate  (cytosol)
   Genes: WP_044975252.1 or WP_081483081.1

19. Purine-nucleoside phosphorylase (Guanosine), EC 2.4.2.15
   Guanosine + Phosphate <-> Guanine + Alpha-D-Ribose 1-phosphate  (cytosol)
   Genes: WP_004603653.1

20. Purine-nucleoside phosphorylase (Adenosine), EC 2.4.2.1
   Adenosine + Phosphate <-> Adenine + Alpha-D-Ribose 1-phosphate  (cytosol)
   Genes: WP_004603171.1 or WP_004603653.1

21. Adenine deaminase, EC 3.5.4.2
   Adenine + H+ + H2O -> Hypoxanthine + Ammonium  (cytosol)
   Genes: WP_004603177.1

22. Adenine phosphoribosyltransferase, EC 2.4.2.8
   Adenine + 5-Phospho-alpha-D-ribose 1-diphosphate -> AMP + Diphosphate  (cytosol)
   Genes: WP_004603925.1

23. Purine-nucleoside phosphorylase (Xanthosine), EC 2.4.2.1
   Phosphate + Xanthosine <-> Alpha-D-Ribose 1-phosphate + Xanthine  (cytosol)
   Genes: WP_004603653.1

24. Pyrimidine-nucleoside phosphorylase (uracil), EC 2.4.2.3
   Phosphate + Uridine <-> Alpha-D-Ribose 1-phosphate + Uracil  (cytosol)
   Genes: WP_044976125.1

25. Uracil phosphoribosyltransferase, EC 2.4.2.9
   5-Phospho-alpha-D-ribose 1-diphosphate + Uracil -> Diphosphate + UMP  (cytosol)
   Genes: WP_004603060.1

26. 5'-nucleotidase (UMP), EC 3.1.3.5
   H2O + UMP -> Phosphate + Uridine  (cytosol)
   Genes: WP_044975252.1 or WP_081483081.1

27. Uridine kinase  ATPUridine, EC 2.7.1.48
   ATP + Uridine -> ADP + H+ + UMP  (cytosol)
   Genes: WP_004602367.1

28. UMP kinase, EC 2.7.4.4
   ATP + UMP <-> ADP + UDP  (cytosol)
   Genes: WP_004602195.1 or WP_004602402.1

29. Uridine kinase (GTP:Uridine), EC 2.7.1.48
   GTP + Uridine -> GDP + H+ + UMP  (cytosol)
   Genes: WP_004602367.1

30. Cytidylate kinase (CMP), EC 2.7.4.25
   ATP + CMP <-> ADP + CDP  (cytosol)
   Genes: WP_004602195.1

31. Ribonucleoside-diphosphate reductase (CDP), EC 1.17.4.1
   CDP + Reduced thioredoxin -> DCDP + H2O + Oxidized thioredoxin  (cytosol)
   Genes: WP_004603252.1

32. Cytidylate kinase (dCMP), EC 2.7.4.25
   ATP + DCMP <-> ADP + DCDP  (cytosol)
   Genes: WP_004602195.1

33. Deoxyadenylate kinase, EC 2.7.4.3
   ATP + DAMP <-> ADP + DADP  (cytosol)
   Genes: WP_004604064.1 or WP_044976299.1

34. Diguanylate cyclase
   2 GTP -> 2 Diphosphate + Cyclic diguanosine monophosphate  (cytosol)
   Genes: WP_004602512.1 or WP_004602578.1 or WP_004602684.1 or WP_004602685.1 or WP_004602874.1 or WP_004603427.1 or WP_004603859.1 or WP_004604098.1 or WP_004604510.1 or WP_004604549.1 or WP_004604620.1 or WP_049943177.1 or WP_049943192.1 or WP_081483148.1 or WP_081483177.1

35. GTP amine hydrolysis (spontaneous)
   GTP + H+ + H2O -> Ammonium + XTP  (cytosol)
   Genes: none (spontaneous)

36. Nucleoside triphosphate pyrophosphorylase (xtp), EC 3.6.1.66
   H2O + XTP -> H+ + Diphosphate + Xanthosine 5'-phosphate  (cytosol)
   Genes: WP_004604101.1

37. Linear diguanylate phosphodiesterase
   H2O + 5-Phosphoguanylyl(3->5)guanosine -> 2 GMP + H+  (cytosol)

38. Nucleoside-diphosphate kinase (ATP:UDP), EC 2.7.4.6
   ATP + UDP <-> ADP + UTP  (cytosol)

39. Ribonucleoside triphosphate reductase  UTP, EC 1.17.4.2
   Reduced thioredoxin + UTP -> DUTP + H2O + Oxidized thioredoxin  (cytosol)
   Genes: WP_004603252.1 or WP_004603581.1

40. DUTP diphosphatase, EC 3.6.1.23
   DUTP + H2O -> DUMP + H+ + Diphosphate  (cytosol)
   Genes: WP_004604128.1

41. 5'-nucleotidase (dUMP), EC 3.1.3.89
   DUMP + H2O -> Deoxyuridine + Phosphate  (cytosol)
   Genes: WP_004603180.1 or WP_081483081.1

42. Thymidylate synthase, EC 2.1.1.45
   DUMP + 5,10-Methylenetetrahydrofolate -> 7,8-Dihydrofolate + DTMP  (cytosol)
   Genes: WP_004603018.1

43. DTMP kinase, EC 2.7.4.9
   ATP + DTMP <-> ADP + DTDP  (cytosol)

44. Nucleoside-diphosphate kinase (ATP:dTDP), EC 2.7.4.6
   ATP + DTDP <-> ADP + DTTP  (cytosol)

45. 5'-nucleotidase (dTMP), EC 3.1.3.89
   DTMP + H2O -> Phosphate + Thymidine  (cytosol)
   Genes: WP_004603180.1 or WP_081483081.1

46. Thymidine kinase (ATP:thymidine), EC 2.7.1.21
   ATP + Thymidine -> ADP + DTMP + H+  (cytosol)

47. Uridylate kinase (dUMP), EC 2.7.4.9
   ATP + DUMP <-> ADP + DUDP  (cytosol)
   Genes: WP_004602195.1 or WP_004602402.1

48. Nicotinate-nucleotide adenylyltransferase, EC 2.7.7.18
   ATP + H+ + Nicotinate D-ribonucleotide <-> Deamino-NAD+ + Diphosphate  (cytosol)
   Genes: WP_004602319.1

49. 5'-nucleotidase (dCMP), EC 3.1.3.89
   DCMP + H2O -> Deoxycytidine + Phosphate  (cytosol)
   Genes: WP_004603180.1 or WP_081483081.1

50. Deoxycytidine deaminase, EC 3.5.4.5
   Deoxycytidine + H+ + H2O -> Deoxyuridine + Ammonium  (cytosol)
   Genes: WP_004603057.1

51. 5'-nucleotidase (CMP), EC 3.1.3.91
   CMP + H2O -> Cytidine + Phosphate  (cytosol)
   Genes: WP_044975252.1 or WP_081483081.1

52. Cytidine deaminase, EC 3.5.4.5
   Cytidine + H+ + H2O -> Ammonium + Uridine  (cytosol)
   Genes: WP_004603057.1

53. Cytidine kinase (GTP), EC 2.7.1.48
   Cytidine + GTP -> CMP + GDP + H+  (cytosol)
   Genes: WP_004602367.1

54. 5'-nucleotidase (dAMP), EC 3.1.3.89
   DAMP + H2O -> Deoxyadenosine + Phosphate  (cytosol)
   Genes: WP_004603180.1 or WP_081483081.1

55. Deoxyadenosine deaminase, EC 3.5.4.4
   Deoxyadenosine + H+ + H2O -> Deoxyinosine + Ammonium  (cytosol)
   Genes: WP_004602815.1

56. 5'-nucleotidase (AMP), EC 3.1.3.5
   AMP + H2O -> Adenosine + Phosphate  (cytosol)
   Genes: WP_044975252.1 or WP_081483081.1

57. Adenosine deaminase, EC 3.5.4.4
   Adenosine + H+ + H2O -> Inosine + Ammonium  (cytosol)
   Genes: WP_004602815.1

58. Adenosine kinase, EC 2.7.1.74
   Adenosine + ATP -> ADP + AMP + H+  (cytosol)
   Genes: WP_004604064.1

59. Nucleoside-triphosphatase (GTP), EC 3.6.5.6
   GTP + H2O -> GDP + H+ + Phosphate  (cytosol)
   Genes: WP_004603837.1

60. Nucleoside-triphosphatase (CTP), EC 3.6.1.5
   CTP + H2O -> CDP + H+ + Phosphate  (cytosol)
   Genes: WP_004603837.1

61. Nucleoside triphosphate pyrophosphorylase (gtp), EC 3.6.1.8
   GTP + H2O -> GMP + H+ + Diphosphate  (cytosol)
   Genes: WP_004603169.1

62. Ribonucleoside-diphosphate reductase (ADP), EC 1.17.4.1
   ADP + Reduced thioredoxin -> DADP + H2O + Oxidized thioredoxin  (cytosol)
   Genes: WP_004603252.1

63. Ribonucleoside-diphosphate reductase (GDP), EC 1.17.4.1
   GDP + Reduced thioredoxin -> DGDP + H2O + Oxidized thioredoxin  (cytosol)
   Genes: WP_004603252.1

64. Deoxyguanylate kinase (dGMP:ATP), EC 2.7.4.8
   ATP + DGMP <-> ADP + DGDP  (cytosol)
   Genes: WP_004602267.1

65. Nucleoside-diphosphate kinase (ATP:dGDP), EC 2.7.4.6
   ATP + DGDP <-> ADP + DGTP  (cytosol)

66. Nucleoside triphosphate pyrophosphorylase (dgtp), EC 3.6.1.19
   DGTP + H2O -> DGMP + H+ + Diphosphate  (cytosol)
   Genes: WP_004603169.1

67. 5'-nucleotidase (dGMP), EC 3.1.3.89
   DGMP + H2O -> Deoxyguanosine + Phosphate  (cytosol)
   Genes: WP_004603180.1 or WP_081483081.1

68. Nucleoside triphosphate tripolyhydrolase, EC 3.1.5.1
   DGTP + H2O -> Deoxyguanosine + Inorganic triphosphate  (cytosol)
   Genes: WP_004603454.1

69. Ribonucleoside-diphosphate reductase (UDP), EC 1.17.4.1
   Reduced thioredoxin + UDP -> DUDP + H2O + Oxidized thioredoxin  (cytosol)
   Genes: WP_004603252.1

70. Ribonucleoside triphosphate reductase  ATP, EC 1.17.4.2
   ATP + Reduced thioredoxin -> DATP + H2O + Oxidized thioredoxin  (cytosol)
   Genes: WP_004603252.1 or WP_004603581.1

71. DATP amine hydrolysis (spontaneous)
   DATP + H+ + H2O -> DITP + Ammonium  (cytosol)
   Genes: none (spontaneous)

72. Nucleoside triphosphate pyrophosphorylase (ditp), EC 3.6.1.66
   DITP + H2O -> DIMP + H+ + Diphosphate  (cytosol)
   Genes: WP_004604101.1

73. 5'-nucleotidase (dIMP)
   DIMP + H2O -> Deoxyinosine + Phosphate  (cytosol)
   Genes: WP_004603180.1 or WP_081483081.1

74. Ribonucleoside triphosphate reductase  GTP, EC 1.17.4.2
   GTP + Reduced thioredoxin -> DGTP + H2O + Oxidized thioredoxin  (cytosol)
   Genes: WP_004603252.1 or WP_004603581.1

75. Ribonucleoside triphosphate reductase  CTP, EC 1.17.4.2
   CTP + Reduced thioredoxin -> DCTP + H2O + Oxidized thioredoxin  (cytosol)
   Genes: WP_004603252.1 or WP_004603581.1